# Cardiolipin Biosynthesis CL(i-14:0/16:0/i-17:0/18:0) (SMP0687497)

Organism: Rattus norvegicus
Category: Metabolite Pathway / Metabolic
Propagated by homology from SMP0235815

## Summary
Cardiolipin (CL) is an important component of the inner mitochondrial membrane where it constitutes about 20% of the total lipid composition. It is essential for the optimal function of numerous enzymes that are involved in mitochondrial energy metabolism (Wikipedia). Cardiolipin biosynthesis occurs mainly in the mitochondria, but there also exists an alternative synthesis route for CDP-diacylglycerol that takes place in the endoplasmic reticulum. This second route may supplement this pathway. All membrane-localized enzymes are coloured dark green in the image. First, dihydroxyacetone phosphate (or glycerone phosphate) from glycolysis is used by the cytosolic enzyme glycerol-3-phosphate dehydrogenase [NAD(+)] to synthesize sn-glycerol 3-phosphate. Second, the mitochondrial outer membrane enzyme glycerol-3-phosphate acyltransferase esterifies an acyl-group to the sn-1 position of sn-glycerol 3-phosphate to form 1-acyl-sn-glycerol 3-phosphate (lysophosphatidic acid or LPA). Third, the enzyme 1-acyl-sn-glycerol-3-phosphate acyltransferase converts LPA into phosphatidic acid (PA or 1,2-diacyl-sn-glycerol 3-phosphate) by esterifying an acyl-group to the sn-2 position of the glycerol backbone. PA is then transferred to the inner mitochondrial membrane to continue cardiolipin synthesis. Fourth, magnesium-dependent phosphatidate cytidylyltransferase catalyzes the conversion of PA into CDP-diacylglycerol. Fifth, CDP-diacylglycerol--glycerol-3-phosphate 3-phosphatidyltransferase synthesizes phosphatidylglycerophosphate (PGP). Sixth, phosphatidylglycerophosphatase and protein-tyrosine phosphatase dephosphorylates PGP to form phosphatidylglycerol (PG). Last, cardiolipin synthase catalyzes the synthesis of cardiolipin by transferring a phosphatidyl group from a second CDP-diacylglycerol to PG. It requires a divalent metal cation cofactor.

## References
PMID 15057822, PMID 22673903, PMID 15489334, PMID 15632090